Burkholderia.gladioli_21_model (LanCong07/maize): Alternate Carbon and Nitrogen source, Dipeptide Metabolism
Organism: Burkholderia gladioli
3 reactions.
The model file names no subsystems; reactions are grouped by the subsystem or pathway that their identifiers have in BiGG, VMH, KEGG or MetaCyc, so a group may be only a fragment of its pathway.

1. Aminopeptidase  His His
   H2O + L histidinylhistidine → 2 L-Histidine  (cytosol)

2. Hydrolysis of glycylycine for uptake
   Glycylglycine + H2O → 2 Glycine  (cytosol)
   MetaNetX MNXR100345

3. Hydrolysis of Leucylleucine in the small intestine for cellular uptake, EC 3.4.13
   H2O + Leucylleucine ⇌ 2 L-Leucine  (cytosol)
   MetaNetX MNXR101050